Fatty Acid Degradation in Streptococcus pyogenes MGAS1882
Subsystem of 1010840.4 (emmamglass/PATHGENN), a genome-scale metabolic model of Streptococcus pyogenes MGAS1882. It holds 3 reactions and 7 genes.
The model file names no subsystems; reactions are grouped by the subsystem or pathway that their identifiers have in BiGG, VMH, KEGG or MetaCyc, so a group may be only a fragment of its pathway.
The model names genes by KEGG entries, such as stg:MGAS15252_0060. These are probably homologs, not this organism's own genes.

- 1-Alcohol + NAD ⇌ NADH + H+ + RCHO in the cytosol. primary_alcohol:NAD+ oxidoreductase (EC 1.1.1.1, 1.1.1.71), encoded by stg:MGAS15252_0060 or stg:MGAS15252_0061 or std:SPPN_10495.
- 2 Acetyl-CoA ⇌ CoA + Acetoacetyl-CoA in the cytosol. Acetyl-Coa C-Acyltransferase, Putative / 3-Ketoacyl-Coa Thiolase, Putative (EC 2.3.1.9), encoded by stg:MGAS15252_0155 or stg:MGAS15252_0461 or sph:MGAS10270_Spy1461.
- Crotonyl-CoA + H2O ⇌ (S)-3-Hydroxybutyryl-CoA in the cytosol. Probable Enoyl-Coa Hydratase/Isomerase (EC 4.2.1.-, 4.2.1.17, 4.2.1.55), encoded by dex:HWD60_13890.

Genes: stg:MGAS15252_0060, stg:MGAS15252_0061, std:SPPN_10495, stg:MGAS15252_0155, stg:MGAS15252_0461, sph:MGAS10270_Spy1461, dex:HWD60_13890